1280940.3 (emmamglass/Bacterial_Pathogens_GENRE_Database): Fatty acid elongation
Organism: Mycoplasmoides pneumoniae M2592
7 reactions and 1 gene.
The model file names no subsystems; reactions are grouped by the subsystem or pathway that their identifiers have in BiGG, VMH, KEGG or MetaCyc, so a group may be only a fragment of its pathway.
Gene identifiers with a prefix, such as dex:HWD60_13890, appear to be sequence matches in KEGG and can belong to other species.

- (S)-Hydroxyoctanoyl-CoA <=> (2E)-Octenoyl-CoA + H2O in the cytosol. Enoyl-Coa Hydratase (C8:0) (EC 4.2.1.17, 4.2.1.74), encoded by dex:HWD60_13890.
- (S)-Hydroxyhexanoyl-CoA <=> (2E)-Hexenoyl-CoA + H2O in the cytosol. Enoyl-Coa Hydratase (C6:0) (EC 4.2.1.-, 4.2.1.17, 4.2.1.74), encoded by dex:HWD60_13890.
- (S)-3-Hydroxytetradecanoyl-CoA <=> (2E)-Tetradecenoyl-CoA + H2O in the cytosol. Enoyl-Coa Hydratase (C14:0) (EC 4.2.1.17, 4.2.1.74), encoded by dex:HWD60_13890.
- (S)-3-Hydroxydodecanoyl-CoA <=> (2E)-Dodecenoyl-CoA + H2O in the cytosol. Enoyl-Coa Hydratase (C12:0) (EC 4.2.1.17, 4.2.1.74), encoded by dex:HWD60_13890.
- (S)-Hydroxydecanoyl-CoA <=> (2E)-Decenoyl-CoA + H2O in the cytosol. Enoyl-Coa Hydratase (C10:0) (EC 4.2.1.17, 4.2.1.74), encoded by dex:HWD60_13890.
- (S)-3-Hydroxyacyl-CoA <=> trans-2-Enoyl-CoA + H2O in the cytosol. (3S)-3-Hydroxyacyl-CoA hydro-lyase (EC 4.2.1.-, 4.2.1.134, 4.2.1.17), encoded by dex:HWD60_13890.
- (S)-3-Hydroxyhexadecanoyl-CoA <=> (2E)-Hexadecenoyl-CoA + H2O in the cytosol. Enoyl-Coa Hydratase (C16:0) (EC 4.2.1.17, 4.2.1.74), encoded by dex:HWD60_13890.